Pathway: Purine metabolism - Psychrobacter sp. PAMC27889
KEGG pathway psyp00230
Organism: Psychrobacter sp. PAMC27889 (Prokaryotes > Bacteria > other Gammaproteobacteria > Psychrobacter)
Projected from a reference pathway through KEGG orthologs, so not all of it need apply to this organism.
Class: Metabolism > Nucleotide metabolism

De novo purine biosynthesis, PRPP + glutamine => IMP (module M00048, complete in this genome):
Step 1: 5-Phospho-alpha-D-ribose 1-diphosphate + L-Glutamine => 5-Phosphoribosylamine. 5-Phosphoribosylamine + Diphosphate + L-Glutamate <=> L-Glutamine + 5-Phospho-alpha-D-ribose 1-diphosphate + H2O (R01072, EC 2.4.2.14). Catalysed by amidophosphoribosyltransferase: purF (E5677_08065).
Step 2: 5-Phosphoribosylamine => 5'-Phosphoribosylglycinamide. ATP + 5-Phosphoribosylamine + Glycine <=> ADP + Orthophosphate + 5'-Phosphoribosylglycinamide (R04144, EC 6.3.4.13). Catalysed by phosphoribosylamine---glycine ligase: purD (E5677_06415).
Step 3: 5'-Phosphoribosylglycinamide => 5'-Phosphoribosyl-N-formylglycinamide. 10-Formyltetrahydrofolate + 5'-Phosphoribosylglycinamide <=> Tetrahydrofolate + 5'-Phosphoribosyl-N-formylglycinamide (R04325, EC 2.1.2.2). Catalysed by phosphoribosylglycinamide formyltransferase 1: E5677_03025.
Step 4: 5'-Phosphoribosyl-N-formylglycinamide => 2-(Formamido)-N1-(5'-phosphoribosyl)acetamidine. ATP + 5'-Phosphoribosyl-N-formylglycinamide + L-Glutamine + H2O <=> ADP + Orthophosphate + 2-(Formamido)-N1-(5'-phosphoribosyl)acetamidine + L-Glutamate (R04463, EC 6.3.5.3). Catalysed by phosphoribosylformylglycinamidine synthase: purL (E5677_12250).
Step 5: 2-(Formamido)-N1-(5'-phosphoribosyl)acetamidine => Aminoimidazole ribotide. ATP + 2-(Formamido)-N1-(5'-phosphoribosyl)acetamidine <=> ADP + Orthophosphate + Aminoimidazole ribotide (R04208, EC 6.3.3.1). Catalysed by phosphoribosylformylglycinamidine cyclo-ligase: purM (E5677_03030).
Step 6: Aminoimidazole ribotide => 5-Carboxyamino-1-(5-phospho-D-ribosyl)imidazole. ATP + Aminoimidazole ribotide + HCO3- <=> ADP + Orthophosphate + 5-Carboxyamino-1-(5-phospho-D-ribosyl)imidazole (R07404, EC 6.3.4.18). Catalysed by 5-(carboxyamino)imidazole ribonucleotide synthase: E5677_11705.
Step 7: 5-Carboxyamino-1-(5-phospho-D-ribosyl)imidazole <=> 1-(5-Phospho-D-ribosyl)-5-amino-4-imidazolecarboxylate (R07405, EC 5.4.99.18). Catalysed by 5-(carboxyamino)imidazole ribonucleotide mutase: purE (E5677_11700).
Step 8: 1-(5-Phospho-D-ribosyl)-5-amino-4-imidazolecarboxylate <=> 1-(5'-Phosphoribosyl)-5-amino-4-(N-succinocarboxamide)-imidazole. ATP + 1-(5-Phospho-D-ribosyl)-5-amino-4-imidazolecarboxylate + L-Aspartate <=> ADP + Orthophosphate + 1-(5'-Phosphoribosyl)-5-amino-4-(N-succinocarboxamide)-imidazole (R04591, EC 6.3.2.6). Catalysed by phosphoribosylaminoimidazole-succinocarboxamide synthase: purC (E5677_12525).
Step 9: 1-(5'-Phosphoribosyl)-5-amino-4-(N-succinocarboxamide)-imidazole <=> 1-(5'-Phosphoribosyl)-5-amino-4-imidazolecarboxamide. 1-(5'-Phosphoribosyl)-5-amino-4-(N-succinocarboxamide)-imidazole <=> Fumarate + 1-(5'-Phosphoribosyl)-5-amino-4-imidazolecarboxamide (R04559, EC 4.3.2.2). Catalysed by adenylosuccinate lyase: purB (E5677_07875).
Step 10: 1-(5'-Phosphoribosyl)-5-amino-4-imidazolecarboxamide => 1-(5'-Phosphoribosyl)-5-formamido-4-imidazolecarboxamide. 10-Formyltetrahydrofolate + 1-(5'-Phosphoribosyl)-5-amino-4-imidazolecarboxamide <=> Tetrahydrofolate + 1-(5'-Phosphoribosyl)-5-formamido-4-imidazolecarboxamide (R04560, EC 2.1.2.3). Catalysed by phosphoribosylaminoimidazolecarboxamide formyltransferase / IMP cyclohydrolase: purH (E5677_09065).
Step 11: 1-(5'-Phosphoribosyl)-5-formamido-4-imidazolecarboxamide <=> IMP. IMP + H2O <=> 1-(5'-Phosphoribosyl)-5-formamido-4-imidazolecarboxamide (R01127, EC 3.5.4.10). Catalysed by phosphoribosylaminoimidazolecarboxamide formyltransferase / IMP cyclohydrolase: purH.

Adenine ribonucleotide degradation, AMP => Urate (module M00958, complete in this genome):
Step 1: AMP => IMP. Reaction R00181. No gene is listed for this step.
Step 2: IMP => Inosine. IMP + H2O <=> Inosine + Orthophosphate (R01126, EC 3.1.3.5). Catalysed by 5'-nucleotidase: E5677_00895; 5'/3'-nucleotidase: surE (E5677_09630).
Step 3: From the substrate of step 1: AMP => Adenosine. AMP + H2O <=> Adenosine + Orthophosphate (R00183, EC 3.1.3.5). Catalysed by 5'-nucleotidase: E5677_00895; 5'/3'-nucleotidase: surE.
Step 4: Adenosine => Inosine. Adenosine + H2O <=> Inosine + Ammonia (R01560, EC 3.5.4.4). Catalysed by purine-nucleoside/S-methyl-5'-thioadenosine phosphorylase / adenosine deaminase: E5677_07940.
Step 5: Inosine <=> Hypoxanthine. Inosine + Orthophosphate <=> Hypoxanthine + alpha-D-Ribose 1-phosphate (R01863, EC 2.4.2.1). Catalysed by purine-nucleoside/S-methyl-5'-thioadenosine phosphorylase / adenosine deaminase: E5677_07940; purine/pyrimidine-nucleoside phosphorylase: E5677_04725, E5677_13095.
Step 6: Hypoxanthine => Xanthine. Hypoxanthine + NAD+ + H2O <=> Xanthine + NADH + H+ (R01768, EC 1.17.1.4). Catalysed by xanthine dehydrogenase YagR molybdenum-binding subunit: E5677_02635; xanthine dehydrogenase YagS FAD-binding subunit: E5677_02630; xanthine dehydrogenase YagT iron-sulfur-binding subunit: E5677_02625.
Step 7: Xanthine => Urate. Xanthine + NAD+ + H2O <=> Urate + NADH + H+ (R02103, EC 1.17.1.4). Catalysed by xanthine dehydrogenase YagR molybdenum-binding subunit: E5677_02635; xanthine dehydrogenase YagS FAD-binding subunit: E5677_02630; xanthine dehydrogenase YagT iron-sulfur-binding subunit: E5677_02625.

Guanine ribonucleotide biosynthesis, IMP => GDP,GTP (module M00050, complete in this genome):
Step 1: IMP => Xanthosine 5'-phosphate. IMP + NAD+ + H2O <=> Xanthosine 5'-phosphate + NADH + H+ (R01130, EC 1.1.1.205). Catalysed by IMP dehydrogenase: guaB (E5677_05650).
Step 2: Xanthosine 5'-phosphate => GMP. ATP + Xanthosine 5'-phosphate + Ammonia <=> AMP + Diphosphate + GMP (R01230, EC 6.3.5.2). Catalysed by GMP synthase (glutamine-hydrolysing): guaA (E5677_13390). Alternatively: ATP + Xanthosine 5'-phosphate + L-Glutamine + H2O <=> AMP + Diphosphate + GMP + L-Glutamate (R01231, EC 6.3.5.2). Catalysed by GMP synthase (glutamine-hydrolysing): guaA.
Step 3: GMP <=> GDP. ATP + GMP <=> ADP + GDP (R00332, EC 2.7.4.8). Catalysed by guanylate kinase: E5677_02285.
Step 4: GDP <=> GTP. ATP + GDP <=> ADP + GTP (R00330, EC 2.7.4.6). Catalysed by nucleoside-diphosphate kinase: E5677_09690.

Adenine ribonucleotide biosynthesis, IMP => ADP,ATP (module M00049, complete in this genome):
Step 1: IMP => N6-(1,2-Dicarboxyethyl)-AMP. GTP + IMP + L-Aspartate <=> GDP + Orthophosphate + N6-(1,2-Dicarboxyethyl)-AMP (R01135, EC 6.3.4.4). Catalysed by adenylosuccinate synthase: E5677_09695.
Step 2: N6-(1,2-Dicarboxyethyl)-AMP => AMP. N6-(1,2-Dicarboxyethyl)-AMP <=> Fumarate + AMP (R01083, EC 4.3.2.2). Catalysed by adenylosuccinate lyase: purB.
Step 3: AMP <=> ADP. ATP + AMP <=> 2 ADP (R00127, EC 2.7.4.3). Catalysed by adenylate kinase: E5677_03745.
Step 4: ADP <=> ATP. ATP + NDP <=> ADP + Nucleoside triphosphate (R00331, EC 2.7.4.6). Catalysed by nucleoside-diphosphate kinase: E5677_09690.

Deoxyribonucleotide biosynthesis, ADP/GDP/CDP/UDP => dATP/dGTP/dCTP/dUTP (module M00053, complete in this genome):
Step 1: ADP => dADP. dADP + Thioredoxin disulfide + H2O <=> Thioredoxin + ADP (R02017, EC 1.17.4.1). Catalysed by ribonucleoside-diphosphate reductase alpha chain: nrdA (E5677_07980); ribonucleoside-diphosphate reductase beta chain: nrdB (E5677_07995).
Step 2: dADP <=> dATP. ATP + dADP <=> ADP + dATP (R01137, EC 2.7.4.6). Catalysed by nucleoside-diphosphate kinase: E5677_09690.
Step 3: New starting compound: GDP => dGDP. dGDP + Thioredoxin disulfide + H2O <=> GDP + Thioredoxin (R02019, EC 1.17.4.1). Catalysed by ribonucleoside-diphosphate reductase alpha chain: nrdA; ribonucleoside-diphosphate reductase beta chain: nrdB.
Step 4: dGDP <=> dGTP. ATP + dGDP <=> ADP + dGTP (R01857, EC 2.7.4.6). Catalysed by nucleoside-diphosphate kinase: E5677_09690.
Step 5: New starting compound: CDP => dCDP. dCDP + Thioredoxin disulfide + H2O <=> Thioredoxin + CDP (R02024, EC 1.17.4.1). Catalysed by ribonucleoside-diphosphate reductase alpha chain: nrdA; ribonucleoside-diphosphate reductase beta chain: nrdB.
Step 6: dCDP => dCTP. ATP + dCDP <=> ADP + dCTP (R02326, EC 2.7.4.6). Catalysed by nucleoside-diphosphate kinase: E5677_09690.
Step 7: New starting compound: UDP => dUDP. dUDP + Thioredoxin disulfide + H2O <=> Thioredoxin + UDP (R02018, EC 1.17.4.1). Catalysed by ribonucleoside-diphosphate reductase alpha chain: nrdA; ribonucleoside-diphosphate reductase beta chain: nrdB.
Step 8: dUDP => dUTP. ATP + dUDP <=> ADP + dUTP (R02331, EC 2.7.4.6). Catalysed by nucleoside-diphosphate kinase: E5677_09690.

Guanine ribonucleotide degradation, GMP => Urate (module M00959, partly present):
Step 1: GMP => Guanosine. GMP + H2O <=> Guanosine + Orthophosphate (R01227, EC 3.1.3.5). Catalysed by 5'-nucleotidase: E5677_00895; 5'/3'-nucleotidase: surE.
Step 2: Guanosine <=> Guanine. Guanosine + Orthophosphate <=> Guanine + alpha-D-Ribose 1-phosphate (R02147, EC 2.4.2.1). Catalysed by purine-nucleoside/S-methyl-5'-thioadenosine phosphorylase / adenosine deaminase: E5677_07940; purine/pyrimidine-nucleoside phosphorylase: E5677_04725, E5677_13095.
Step 3: Guanine => Xanthine. Reaction R01676. No gene is listed for this step.
Step 4: Xanthine => Urate. Reaction R02103 (E5677_02635, E5677_02630, E5677_02625), as in step 7 of module M00958.

Further reactions:
- 5-Hydroxyisourate => 5-Hydroxy-2-oxo-4-ureido-2,5-dihydro-1H-imidazole-5-carboxylate. 5-Hydroxyisourate + H2O <=> 5-Hydroxy-2-oxo-4-ureido-2,5-dihydro-1H-imidazole-5-carboxylate (R06601, EC 3.5.2.17). Catalysed by 5-hydroxyisourate hydrolase: uraH (E5677_11105).
- D-Ribose 5-phosphate => 5-Phospho-alpha-D-ribose 1-diphosphate. ATP + D-Ribose 5-phosphate <=> AMP + 5-Phospho-alpha-D-ribose 1-diphosphate (R01049, EC 2.7.6.1). Catalysed by ribose-phosphate pyrophosphokinase: E5677_12395.
- 1-(5'-Phosphoribosyl)-5-amino-4-imidazolecarboxamide <=> 5-Amino-4-imidazolecarboxyamide. 1-(5'-Phosphoribosyl)-5-amino-4-imidazolecarboxamide + Diphosphate <=> 5-Amino-4-imidazolecarboxyamide + 5-Phospho-alpha-D-ribose 1-diphosphate (R04378, EC 2.4.2.7). Catalysed by adenine phosphoribosyltransferase: E5677_07555.
- Adenine => Hypoxanthine. Adenine + H2O <=> Hypoxanthine + Ammonia (R01244, EC 3.5.4.2). Catalysed by adenine deaminase: E5677_10805.
- Hypoxanthine => IMP. IMP + Diphosphate <=> Hypoxanthine + 5-Phospho-alpha-D-ribose 1-diphosphate (R01132, EC 2.4.2.8). Catalysed by hypoxanthine phosphoribosyltransferase: E5677_06840.
- dAMP <=> dADP. ATP + dAMP <=> ADP + dADP (R01547, EC 2.7.4.3). Catalysed by adenylate kinase: E5677_03745.
- dAMP <=> Deoxyadenosine. dAMP + H2O <=> Deoxyadenosine + Orthophosphate (R02088, EC 3.1.3.5). Catalysed by 5'-nucleotidase: E5677_00895; 5'/3'-nucleotidase: surE.
- AMP <=> Adenine. AMP + Diphosphate <=> Adenine + 5-Phospho-alpha-D-ribose 1-diphosphate (R00190, EC 2.4.2.7). Catalysed by adenine phosphoribosyltransferase: E5677_07555.
- Adenosine <=> Adenine. Adenosine + Orthophosphate <=> Adenine + alpha-D-Ribose 1-phosphate (R01561, EC 2.4.2.1). Catalysed by purine-nucleoside/S-methyl-5'-thioadenosine phosphorylase / adenosine deaminase: E5677_07940; purine/pyrimidine-nucleoside phosphorylase: E5677_04725, E5677_13095.
- Xanthine => Xanthosine 5'-phosphate. Xanthosine 5'-phosphate + Diphosphate <=> Xanthine + 5-Phospho-alpha-D-ribose 1-diphosphate (R02142, EC 2.4.2.8). Catalysed by hypoxanthine phosphoribosyltransferase: E5677_06840.
- Xanthosine 5'-phosphate => Xanthosine. Xanthosine 5'-phosphate + H2O <=> Xanthosine + Orthophosphate (R02719, EC 3.1.3.5). Catalysed by 5'-nucleotidase: E5677_00895; 5'/3'-nucleotidase: surE.
- Xanthosine <=> Xanthine. Xanthosine + Orthophosphate <=> Xanthine + alpha-D-Ribose 1-phosphate (R02297, EC 2.4.2.1). Catalysed by purine/pyrimidine-nucleoside phosphorylase: E5677_04725, E5677_13095.
- P1,P4-Bis(5'-adenosyl)tetraphosphate => ADP. P1,P4-Bis(5'-adenosyl)tetraphosphate + H2O <=> 2 ADP (R00125, EC 3.6.1.41). Catalysed by bis(5'-nucleosyl)-tetraphosphatase (symmetrical): E5677_06120.
- ATP => AMP. ATP + H2O <=> AMP + Diphosphate (R00087, EC 3.6.1.9). Catalysed by nucleoside triphosphate diphosphatase: mazG (E5677_12740).
- ATP => 3',5'-Cyclic AMP. ATP <=> 3',5'-Cyclic AMP + Diphosphate (R00089, EC 4.6.1.1). Catalysed by adenylate cyclase: E5677_09120.
- 3',5'-Cyclic AMP => AMP. 3',5'-Cyclic AMP + H2O <=> AMP (R00191, EC 3.1.4.53). Catalysed by 3',5'-cyclic-AMP phosphodiesterase: E5677_00465.
- Guanine => GMP. GMP + Diphosphate <=> Guanine + 5-Phospho-alpha-D-ribose 1-diphosphate (R01229, EC 2.4.2.8). Catalysed by hypoxanthine phosphoribosyltransferase: E5677_06840.
- dGTP => dGMP. dGTP + H2O <=> dGMP + Diphosphate (R01855, EC 3.6.1.-). Catalysed by XTP/dITP diphosphohydrolase: rdgB (E5677_01025).
- dGMP <=> Deoxyguanosine. dGMP + H2O <=> Deoxyguanosine + Orthophosphate (R01968, EC 3.1.3.5). Catalysed by 5'-nucleotidase: E5677_00895; 5'/3'-nucleotidase: surE.
- dGMP <=> dGDP. ATP + dGMP <=> ADP + dGDP (R02090, EC 2.7.4.8). Catalysed by guanylate kinase: E5677_02285.
- N6-Succino-2-amino-2'-deoxyadenylate => dZMP. N6-Succino-2-amino-2'-deoxyadenylate <=> dZMP + Fumarate (R12851, EC 4.3.2.2). Catalysed by adenylosuccinate lyase: purB.
- dZMP => dZDP. dZMP + ATP <=> dZDP + ADP (R12852, EC 2.7.4.8). Catalysed by guanylate kinase: E5677_02285.
- dZDP => dZTP. dZDP + ATP <=> dZTP + ADP (R12853, EC 2.7.4.6). Catalysed by nucleoside-diphosphate kinase: E5677_09690.
- dGTP => Deoxyguanosine. dGTP + H2O <=> Deoxyguanosine + Triphosphate (R01856, EC 3.1.5.1). Catalysed by dGTPase: E5677_03540, E5677_08500.
- GTP => GMP. GTP + H2O <=> GMP + Diphosphate (R00426, EC 3.6.1.9). Catalysed by nucleoside triphosphate diphosphatase: mazG.
- GTP => Guanosine 3'-diphosphate 5'-triphosphate. ATP + GTP <=> AMP + Guanosine 3'-diphosphate 5'-triphosphate (R00429, EC 2.7.6.5). Catalysed by GTP pyrophosphokinase: E5677_11260; GTP diphosphokinase / guanosine-3',5'-bis(diphosphate) 3'-diphosphatase: E5677_02275.
- Guanosine 3'-diphosphate 5'-triphosphate <=> Guanosine 3',5'-bis(diphosphate). Guanosine 3'-diphosphate 5'-triphosphate + H2O <=> Guanosine 3',5'-bis(diphosphate) + Orthophosphate (R03409, EC 3.6.1.11, 3.6.1.40). Catalysed by exopolyphosphatase / guanosine-5'-triphosphate,3'-diphosphate pyrophosphatase: ppx (E5677_12460).
- Guanosine 3',5'-bis(diphosphate) <=> GDP. Guanosine 3',5'-bis(diphosphate) + H2O <=> GDP + Diphosphate (R00336, EC 3.1.7.2). Catalysed by GTP diphosphokinase / guanosine-3',5'-bis(diphosphate) 3'-diphosphatase: E5677_02275.
- GTP => 3',5'-Cyclic GMP. GTP <=> 3',5'-Cyclic GMP + Diphosphate (R00434, EC 4.6.1.1). Catalysed by adenylate cyclase: E5677_09120.
- IDP <=> ITP. ATP + IDP <=> ADP + ITP (R00722, EC 2.7.4.6). Catalysed by nucleoside-diphosphate kinase: E5677_09690.
- ITP => IMP. ITP + H2O <=> IMP + Diphosphate (R00720, EC 3.6.1.66). Catalysed by XTP/dITP diphosphohydrolase: rdgB; nucleoside triphosphate diphosphatase: mazG.
- alpha-D-Ribose 1-phosphate <=> D-Ribose 5-phosphate (R01057, EC 5.4.2.2). Catalysed by phosphomannomutase / phosphoglucomutase: E5677_10030.
- XTP => Xanthosine 5'-phosphate. XTP + H2O <=> Xanthosine 5'-phosphate + Diphosphate (R02720, EC 3.6.1.66). Catalysed by XTP/dITP diphosphohydrolase: rdgB.
- dIDP <=> dITP. ATP + dIDP <=> ADP + dITP (R03530, EC 2.7.4.6). Catalysed by nucleoside-diphosphate kinase: E5677_09690.
- dITP => 2'-Deoxyinosine 5'-phosphate. dITP + H2O <=> 2'-Deoxyinosine 5'-phosphate + Diphosphate (R03531, EC 3.6.1.66). Catalysed by XTP/dITP diphosphohydrolase: rdgB.
- 3'-AMP => Adenosine. 3'-AMP + H2O <=> Adenosine + Orthophosphate (R01562, EC 3.1.3.6). Catalysed by 5'/3'-nucleotidase: surE.
- Guanosine 3'-phosphate => Guanosine. Guanosine 3'-phosphate + H2O <=> Guanosine + Orthophosphate (R02148, EC 3.1.3.6). Catalysed by 5'/3'-nucleotidase: surE.
- Sulfate => Adenylyl sulfate. ATP + Sulfate <=> Diphosphate + Adenylyl sulfate (R00529, EC 2.7.7.4). Catalysed by sulfate adenylyltransferase: sat (E5677_06460).

Compounds on the reference map, across all species:
ATP; ADP; CO2; Ammonia; AMP; GDP; Glycine; DNA; GTP; RNA; Glyoxylate; 3'-Phosphoadenylyl sulfate; Adenosine 3',5'-bisphosphate; Sulfate; L-Glutamine; ITP; Urea; IDP; D-Ribose 5-phosphate; 5-Phospho-alpha-D-ribose 1-diphosphate; IMP; dATP; GMP; Adenine; Carbamoyl phosphate; dADP; Oxalate; Adenosine; Adenylyl sulfate; Guanine; Hypoxanthine; dGTP; HCO3-; Inosine; ADP-ribose; Deoxyguanosine; dAMP; dGDP; dGMP; Urate; Xanthine; Guanosine; Allantoate; Deoxyadenosine; 3',5'-Cyclic AMP; (S)-Ureidoglycolate; alpha-D-Ribose 1-phosphate; Xanthosine 5'-phosphate; XTP; Oxalureate; 3',5'-Cyclic GMP; Guanosine 3',5'-bis(diphosphate); P1,P4-Bis(5'-adenosyl)tetraphosphate; P1,P4-Bis(5'-guanosyl) tetraphosphate; dIDP; dITP; 3'-AMP; Oxamate; Xanthosine; (S)-Ureidoglycine; (R)(-)-Allantoin; (S)-Allantoin; 2',3'-Cyclic AMP; N-Formiminoglycine; 5-Phosphoribosylamine; Aminoimidazole ribotide; Adenosine tetraphosphate; Inosine 5'-tetraphosphate; N6-(1,2-Dicarboxyethyl)-AMP; 5'-Phosphoribosylglycinamide; 5-Amino-4-imidazolecarboxyamide; 5'-Phosphoribosyl-N-formylglycinamide; P1,P4-Bis(5'-xanthosyl) tetraphosphate; Guanosine 3'-diphosphate 5'-triphosphate; 2-(Formamido)-N1-(5'-phosphoribosyl)acetamidine; 1-(5'-Phosphoribosyl)-5-amino-4-imidazolecarboxamide; 1-(5'-Phosphoribosyl)-5-formamido-4-imidazolecarboxamide; 1-(5-Phospho-D-ribosyl)-5-amino-4-imidazolecarboxylate; 1-(5'-Phosphoribosyl)-5-amino-4-(N-succinocarboxamide)-imidazole; 5-Aminoimidazole; Deoxyinosine; Urate-3-ribonucleoside; 5-Ureido-4-imidazole carboxylate; 5-Amino-4-imidazole carboxylate; Acetyl adenylate; Guanosine 3'-phosphate; 2',3'-Cyclic GMP; Imidazolone; 2'-Deoxyinosine 5'-phosphate; P1,P3-Bis(5'-adenosyl) triphosphate; 5'-Benzoylphosphoadenosine; 5'-Butyrylphosphoinosine; 5-Hydroxyisourate; 5-Hydroxy-2-oxo-4-ureido-2,5-dihydro-1H-imidazole-5-carboxylate; 5-Carboxyamino-1-(5-phospho-D-ribosyl)imidazole; N6-Succino-2-amino-2'-deoxyadenylate; dZMP; dZDP; dZTP; 8-Hydroxyadenine; 2,8-Dihydroxyadenine

Modules complete in this genome:
- De novo purine biosynthesis, PRPP + glutamine => IMP (M00048)
- Adenine ribonucleotide biosynthesis, IMP => ADP,ATP (M00049)
- Guanine ribonucleotide biosynthesis, IMP => GDP,GTP (M00050)
- Deoxyribonucleotide biosynthesis, ADP/GDP/CDP/UDP => dATP/dGTP/dCTP/dUTP (M00053)
- PRPP biosynthesis, ribose-5P => PRPP (M00005)
- Adenine ribonucleotide degradation, AMP => Urate (M00958)

Related pathways:
- Pentose phosphate pathway; Arginine biosynthesis; Alanine, aspartate and glutamate metabolism; Glycine, serine and threonine metabolism; Histidine metabolism; Glyoxylate and dicarboxylate metabolism; Thiamine metabolism; Riboflavin metabolism; Folate biosynthesis
